One subsystem of metacyc_16_0_correct_with_REVERSE (sthiele/pyasp), a genome-scale metabolic model of an organism or community that the file does not name: 6 reactions.
The model file names no subsystems; reactions are grouped by the subsystem or pathway that their identifiers have in BiGG, VMH, KEGG or MetaCyc, so a group may be only a fragment of its pathway.

1. RXN-4443
   an alkane: → a fatty alcohol:  (CCO-CYTOSOL)

2. RXN-4444
   a fatty alcohol: + oxygen: O2 → a fatty aldehyde: + hydrogen peroxide: H2O2  (CCO-CYTOSOL)

3. fatty alcohol oxidase
   a long-chain alcohol: + oxygen: O2 ⇌ a long-chain aldehyde: + hydrogen peroxide: H2O2  (CCO-CYTOSOL)

4. RXN-4464
   a fatty acid: + 2 NADPH: C21H26N7O17P3 + oxygen: O2 → a omega-hydroxy fatty acid: + 2 NADP+: C21H25N7O17P3 + H2O: H2O  (CCO-CYTOSOL)

5. RXN-4465
   a omega-hydroxy fatty acid: + oxygen: O2 → a omega-oxo fatty acid: + hydrogen peroxide: H2O2  (CCO-CYTOSOL)

6. RXN-4466
   a omega-oxo fatty acid: + H2O: H2O + NAD+: C21H26N7O14P2 → a dicarboxylate: + NADH: C21H27N7O14P2  (CCO-CYTOSOL)

Subsystem: alkane oxidation